One subsystem of EhellemATCC50504 (maureencarey/paradigm), a genome-scale metabolic model of an organism or community that the file does not name: 19 reactions and 8 genes.
The model file names no subsystems; reactions are grouped by the subsystem or pathway that their identifiers have in BiGG, VMH, KEGG or MetaCyc, so a group may be only a fragment of its pathway.

- Acetyl-CoA + D-Glucosamine 1-phosphate → N-Acetyl-D-glucosamine 1-phosphate + CoA + H+ in the cytoplasm. Glucosamine-1-phosphate N-acetyltransferase (EC 2.3.1.157, 2.3.1.4), encoded by EHEL_110570-t26_1-p1.
- N-Acetyl-D-glucosamine 1-phosphate + H+ + UTP → Diphosphate + UDP-N-acetyl-D-glucosamine in the cytoplasm. UDP-N-acetylglucosamine diphosphorylase (EC 2.7.7.23), encoded by EHEL_110570-t26_1-p1 or EHEL_111670-t26_1-p1.
- GDP + H+ + D-Mannose 1-phosphate → GDP-D-mannose + Phosphate in the cytoplasm. Mannose-1-phosphate guanylyltransferase (GDP) (EC 2.7.7.22), encoded by EHEL_110570-t26_1-p1.
- D-Glucose 1-phosphate + H+ + UTP → Diphosphate + UDPglucose in the cytoplasm. UTP-glucose-1-phosphate uridylyltransferase (irreversible) (EC 2.7.7.9, 2.7.7.64), encoded by EHEL_030160-t26_1-p1 or EHEL_110570-t26_1-p1.
- CTP + D-Glucose 1-phosphate + H+ → CDP-glucose + Diphosphate in the cytoplasm. Alpha-D-glucose cytidylyltransferase (EC 2.7.7.33), encoded by EHEL_110570-t26_1-p1.
- DTTP + D-Glucose 1-phosphate + H+ → DTDPglucose + Diphosphate in the cytoplasm. Glucose-1-phosphate thymidylyltransferase (EC 2.7.7.24), encoded by EHEL_110570-t26_1-p1.
- D-Glucosamine 1-phosphate → D-Glucosamine 6-phosphate in the cytoplasm. Phosphoglucosamine mutase (EC 5.4.2.10), encoded by EHEL_030240-t26_1-p1 or EHEL_010520-t26_1-p1.
- D-Fructose 6-phosphate + L-Glutamine → D-Glucosamine 6-phosphate + L-Glutamate in the cytoplasm. Glutamine-fructose-6-phosphate transaminase (EC 2.6.1.16), encoded by EHEL_071260-t26_1-p1.
- ATP [cytoplasm] + CoA [cytoplasm] + H+ [extracellular] + Tetradecanoate (n-C14:0) [extracellular] → AMP [cytoplasm] + H+ [cytoplasm] + Diphosphate [cytoplasm] + Tetradecanoyl-CoA (n-C14:0CoA) [cytoplasm]. Fatty-acid-CoA ligase (tetradecanoate transport via vectoral Co-A coupling), encoded by EHEL_100900-t26_1-p1 or EHEL_100920-t26_1-p1.
- ATP [cytoplasm] + CoA [cytoplasm] + H+ [extracellular] + Tetradecenoate (n-C14:1) [extracellular] → AMP [cytoplasm] + H+ [cytoplasm] + Diphosphate [cytoplasm] + Tetradecenoyl-CoA (n-C14:1CoA) [cytoplasm]. Fatty-acid-CoA ligase (tetradecenoate transport via vectoral Co-A coupling), encoded by EHEL_100900-t26_1-p1 or EHEL_100920-t26_1-p1.
- ATP [cytoplasm] + CoA [cytoplasm] + H+ [extracellular] + Hexadecanoate (n-C16:0) [extracellular] → AMP [cytoplasm] + H+ [cytoplasm] + Palmitoyl-CoA (n-C16:0CoA) [cytoplasm] + Diphosphate [cytoplasm]. Fatty-acid-CoA ligase (hexadecanoate transport via vectoral Co-A coupling), encoded by EHEL_100900-t26_1-p1 or EHEL_100920-t26_1-p1.
- ATP [cytoplasm] + CoA [cytoplasm] + H+ [extracellular] + Octadecenoate (n-C18:1) [extracellular] → AMP [cytoplasm] + H+ [cytoplasm] + Octadecenoyl-CoA (n-C18:1CoA) [cytoplasm] + Diphosphate [cytoplasm]. Fatty-acid-CoA ligase (octadecenoate transport via vectoral Co-A coupling), encoded by EHEL_100900-t26_1-p1 or EHEL_100920-t26_1-p1.
- ATP [cytoplasm] + CoA [cytoplasm] + H+ [extracellular] + Hexanoate (n-C6:0) [extracellular] → AMP [cytoplasm] + H+ [cytoplasm] + Hexanoyl-CoA (n-C6:0CoA) [cytoplasm] + Diphosphate [cytoplasm]. Fatty-acid-CoA ligase (hexanoate transport via vectoral Co-A coupling), encoded by EHEL_100900-t26_1-p1 or EHEL_100920-t26_1-p1.
- ATP [cytoplasm] + CoA [cytoplasm] + Decanoate (n-C10:0) [extracellular] + H+ [extracellular] → AMP [cytoplasm] + Decanoyl-CoA (n-C10:0CoA) [cytoplasm] + H+ [cytoplasm] + Diphosphate [cytoplasm]. Fatty-acid-CoA ligase (decanoate transport via vectoral Co-A coupling), encoded by EHEL_100900-t26_1-p1 or EHEL_100920-t26_1-p1.
- ATP [cytoplasm] + CoA [cytoplasm] + H+ [extracellular] + Hexadecenoate (n-C16:1) [extracellular] → AMP [cytoplasm] + H+ [cytoplasm] + Hexadecenoyl-CoA (n-C16:1CoA) [cytoplasm] + Diphosphate [cytoplasm]. Fatty-acid-CoA ligase (hexadecenoate transport via vectoral Co-A coupling), encoded by EHEL_100900-t26_1-p1 or EHEL_100920-t26_1-p1.
- ATP [cytoplasm] + CoA [cytoplasm] + H+ [extracellular] + Octadecanoate (n-C18:0) [extracellular] → AMP [cytoplasm] + H+ [cytoplasm] + Diphosphate [cytoplasm] + Stearoyl-CoA (n-C18:0CoA) [cytoplasm]. Fatty-acid-CoA ligase (octadecanoate transport via vectoral Co-A coupling), encoded by EHEL_100900-t26_1-p1 or EHEL_100920-t26_1-p1.
- ATP [cytoplasm] + CoA [cytoplasm] + Dodecanoate (n-C12:0) [extracellular] + H+ [extracellular] → AMP [cytoplasm] + Dodecanoyl-CoA (n-C12:0CoA) [cytoplasm] + H+ [cytoplasm] + Diphosphate [cytoplasm]. Fatty-acid-CoA ligase (dodecanoate transport via vectoral Co-A coupling), encoded by EHEL_100900-t26_1-p1 or EHEL_100920-t26_1-p1.
- ATP [cytoplasm] + CoA [cytoplasm] + H+ [extracellular] + Octanoate (n-C8:0) [extracellular] → AMP [cytoplasm] + H+ [cytoplasm] + Octanoyl-CoA (n-C8:0CoA) [cytoplasm] + Diphosphate [cytoplasm]. Fatty-acid-CoA ligase (octanoate transport via vectoral Co-A coupling), encoded by EHEL_100900-t26_1-p1 or EHEL_100920-t26_1-p1.
- H2O + Cis-hexadec-9-enoyl-[acyl-carrier protein] (n-C16:1) → Acyl carrier protein + H+ + Hexadecenoate (n-C16:1) in the cytoplasm. Fatty-acyl-ACP hydrolase (EC 3.1.2.14), no gene assigned.

Subsystem: Cell Envelope Biosynthesis